workspaceWorkingMsiModel25Aug (franciscozorrilla/Chalmers-iGEM2018): Fatty acid biosynthesis
Organism: an organism or community that the file does not name
22 reactions and 14 genes.

1. acetyl-Coa carboxylase (r_0108), EC 6.3.4.14, 6.4.1.2
   acetyl-CoA + ATP + bicarbonate => ADP + H+ + malonyl-CoA + phosphate  (system)
   Genes: (KQC45092.1 and KQC41338.1) or KQC41338.1 or KQC41957.1
   Note: Reaction included by getModelFromHomology

2. malonyl-CoA-ACP transacylase (r_0721), EC 2.3.1.39
   malonyl-CoA + ACP1 <=> carboxyacetyl-ACP + CoA  (system)
   Genes: KQC42800.1 and KQC40945.1
   Note: Reaction included by getModelFromHomology

3. B-ketoacyl-ACP synthase (acetoacetyl-ACP) (r_2142), EC 2.3.1.41
   acetyl-ACP + carboxyacetyl-ACP + H+ => CO2 + ACP1 + acetoacetyl-ACP  (system)
   Genes: KQC44375.1 and KQC42800.1
   Note: Reaction included by getModelFromHomology

4. 3-oxoacyl-ACP reductase (3-hydroxybutanoyl-ACP) (r_2145), EC 1.1.1.100
   H+ + NADPH + acetoacetyl-ACP => NADP(+) + 3-hydroxybutanoyl-ACP  (system)
   Genes: KQC42680.1
   Note: Reaction included by getModelFromHomology

5. B-ketoacyl-ACP synthase (3-oxo-hexanoyl-ACP) (r_2143), EC 2.3.1.41
   carboxyacetyl-ACP + H+ + butanoyl-ACP => CO2 + ACP1 + 3-oxo-hexanoyl-ACP  (system)
   Genes: KQC44375.1 and KQC42800.1
   Note: Reaction included by getModelFromHomology

6. 3-oxoacyl-ACP reductase (3-hydroxyhexanoyl-ACP) (r_2146), EC 1.1.1.100
   H+ + NADPH + 3-oxo-hexanoyl-ACP => NADP(+) + 3-hydroxyhexanoyl-ACP  (system)
   Genes: KQC42680.1
   Note: Reaction included by getModelFromHomology

7. B-ketoacyl-ACP synthase (3-oxo-octanoyl-ACP) (r_2144), EC 2.3.1.41
   carboxyacetyl-ACP + H+ + hexanoyl-ACP => CO2 + ACP1 + 3-oxo-octanoyl-ACP  (system)
   Genes: KQC44375.1 and KQC42800.1
   Note: Reaction included by getModelFromHomology

8. 3-oxoacyl-ACP reductase (3-hydroxyoctanoyl-ACP) (r_2147), EC 1.1.1.100
   H+ + NADPH + 3-oxo-octanoyl-ACP => NADP(+) + 3-hydroxyoctanoyl-ACP  (system)
   Genes: KQC42680.1
   Note: Reaction included by getModelFromHomology

9. fatty-acyl-CoA synthase (n-C16:0CoA) (r_2140), EC 2.3.1.86
   acetyl-CoA + 21 H+ + 7 malonyl-CoA + 14 NADPH => 7 CO2 + 7 CoA + 7 H2O + 14 NADP(+) + palmitoyl-CoA  (system)
   Genes: KQC42790.1 and KQC40410.1
   Note: Reaction included by getModelFromHomology

10. fatty-acid--CoA ligase (hexadecanoate) (r_0402), EC 6.2.1.3
   ATP + CoA + palmitate <=> AMP + diphosphate + palmitoyl-CoA  (system)
   Genes: KQC40859.1 or KQC41996.1 or KQC43218.1 or KQC44326.1
   Note: Reaction included by getModelFromHomology

11. fatty-acyl-CoA synthase (n-C18:0CoA) (r_2141), EC 2.3.1.86
   acetyl-CoA + 24 H+ + 8 malonyl-CoA + 16 NADPH => 8 CO2 + 8 CoA + 8 H2O + 16 NADP(+) + stearoyl-CoA  (system)
   Genes: KQC42790.1 and KQC40410.1
   Note: Reaction included by getModelFromHomology

12. fatty-acid--CoA ligase (octadecanoate), ER membrane (r_2198), EC 6.2.1.3
   ATP + CoA + stearate <=> AMP + diphosphate + stearoyl-CoA  (system)
   Genes: KQC40859.1 or KQC41996.1 or KQC43218.1 or KQC44326.1
   Note: Reaction included by getModelFromHomology

13. fatty-acid--CoA ligase (decanoate) (r_0399), EC 6.2.1.3
   ATP + CoA + decanoate <=> AMP + decanoyl-CoA + diphosphate  (system)
   Genes: KQC44326.1
   Note: Reaction included by getModelFromHomology

14. fatty-acid--CoA ligase (dodecanoate) (r_0400), EC 6.2.1.3
   ATP + CoA + laurate <=> AMP + diphosphate + lauroyl-CoA  (system)
   Genes: KQC40859.1 or KQC41996.1 or KQC43218.1 or KQC44326.1
   Note: Reaction included by getModelFromHomology

15. fatty-acid--CoA ligase (octanoate) (r_0410), EC 6.2.1.3
   ATP + CoA + octanoate <=> AMP + diphosphate + octanoyl-CoA  (system)
   Genes: KQC44326.1
   Note: Reaction included by getModelFromHomology

16. fatty-acid--CoA ligase (tetradecanoate) (r_0412), EC 6.2.1.3
   ATP + CoA + myristate <=> AMP + diphosphate + myristoyl-CoA  (system)
   Genes: KQC40859.1 or KQC41996.1 or KQC43218.1 or KQC44326.1
   Note: Reaction included by getModelFromHomology

17. fatty-acid--CoA ligase (hexadecenoate), ER membrane (r_2197), EC 6.2.1.3
   ATP + CoA + palmitoleate <=> AMP + diphosphate + palmitoleoyl-CoA(4-)  (system)
   Genes: KQC40859.1 or KQC41996.1 or KQC43218.1 or KQC44326.1
   Note: Reaction included by getModelFromHomology

18. fatty-acid--CoA ligase (octadecenoate), ER membrane (r_2199), EC 6.2.1.3
   ATP + CoA + oleate <=> AMP + diphosphate + oleoyl-CoA  (system)
   Genes: KQC40859.1 or KQC41996.1 or KQC43218.1 or KQC44326.1
   Note: Reaction included by getModelFromHomology

19. fatty-acid--CoA ligase (arachidate), cell envelope (r_2209), EC 6.2.1.3
   ATP + CoA + arachidate <=> AMP + diphosphate + icosanoyl-CoA  (system)
   Genes: KQC40859.1 or KQC41996.1 or KQC43218.1
   Note: Reaction included by getModelFromHomology

20. fatty-acid--CoA ligase (behenate), cell envelope (r_2210), EC 6.2.1.3
   ATP + CoA + behenate <=> AMP + diphosphate + docosanoyl-CoA  (system)
   Genes: KQC40859.1 or KQC41996.1 or KQC43218.1 or KQC45457.1
   Note: Reaction included by getModelFromHomology

21. fatty-acid--CoA ligase (lignoceric acid), cell envelope (r_2211), EC 6.2.1.3
   ATP + CoA + lignoceric acid <=> AMP + diphosphate + tetracosanoyl-CoA  (system)
   Genes: KQC40859.1 or KQC41996.1 or KQC43218.1 or KQC45457.1
   Note: Reaction included by getModelFromHomology

22. fatty-acid--CoA ligase (cerotic acid), cell envelope (r_2212), EC 6.2.1.3
   ATP + cerotic acid + CoA <=> AMP + diphosphate + hexacosanoyl-CoA  (system)
   Genes: KQC40859.1 or KQC41996.1 or KQC43218.1 or KQC45457.1
   Note: Reaction included by getModelFromHomology